AGORA2 Vibrio campbellii HY01: Sulfur metabolism
Organism: Vibrio campbellii HY01
6 reactions and 8 genes.

- ATP + GTP + H2O + sulfate => 5-adenylyl sulfate(2-) + GDP + phosphate + Diphosphate in the cytosol. Sulfate adenyltransferase (EC 2.7.7.4), encoded by Vibrio_campbellii_HY01__.RAST.CDS.1989 and Vibrio_campbellii_HY01__.RAST.CDS.1990. MetaNetX MNXR69878.
- 3 H2O + Hydrogen sulfide + 3 NADP+ <=> 5 H+ + 3 NADPH + Sulfite in the cytosol. sulfite reductase (NADPH2) (EC 1.8.2.2), encoded by Vibrio_campbellii_HY01__.RAST.CDS.297 and Vibrio_campbellii_HY01__.RAST.CDS.296. MetaNetX MNXR84247.
- hydrogen cyanide + thiosulfate(2-) <=> H+ + Sulfite + thiocyanate in the cytosol. Thiosulfate Sulfurtransferase (EC 2.8.1.1), encoded by Vibrio_campbellii_HY01__.RAST.CDS.1800. MetaNetX MNXR68599.
- 2-Oxoglutarate + O2 + Taurine => Aminoacetaldehyde + CO2 + H+ + Sulfite + Succinate in the cytosol. Taurine dioxygenase (EC 1.14.11.17), encoded by Vibrio_campbellii_HY01__.RAST.CDS.1741. MetaNetX MNXR69939.
- H2O + Phosphoadenosine phosphosulfate + Reduced thioredoxin => AMP + 2 H+ + phosphate + Sulfite + Oxidized thioredoxin in the cytosol. AMP,sulfite:thioredoxin-disulfide oxidoreductase(adenosine-5-phosphosulfate-forming) (EC 1.8.4.10), encoded by Vibrio_campbellii_HY01__.RAST.CDS.4547 and unknown gene. MetaNetX MNXR81713.
- H+ + NADPH + Oxidized thioredoxin => NADP+ + Reduced thioredoxin in the cytosol. Thioredoxin Reductase (NADPH) (EC 1.6.4.5, 1.8.1.9), encoded by Vibrio_campbellii_HY01__.RAST.CDS.3041. KEGG R02016; MetaNetX MNXR104766.

Genes: Vibrio_campbellii_HY01__.RAST.CDS.4547, Vibrio_campbellii_HY01__.RAST.CDS.1989, Vibrio_campbellii_HY01__.RAST.CDS.1990, Vibrio_campbellii_HY01__.RAST.CDS.297, Vibrio_campbellii_HY01__.RAST.CDS.296, Vibrio_campbellii_HY01__.RAST.CDS.1741, Vibrio_campbellii_HY01__.RAST.CDS.1800, Vibrio_campbellii_HY01__.RAST.CDS.3041